Cardiolipin Biosynthesis CL(15:1(11Z)/15:1(11Z)/16:0/22:0) (PW011833)

Organism: Saccharomyces cerevisiae S288C
Source: YMDB

Proteins
Probable 1-acyl-sn-glycerol-3-phosphate acyltransferase (SLC1, YDL052C, P33333); Glycerol-3-phosphate O-acyltransferase 1 (GPT1, YBL011W, P32784); Glycerol-3-phosphate O-acyltransferase 2 (GPT2, YKR067W, P36148); Lysophospholipid acyltransferase (ALE1, YOR175C, Q08548); CDP-diacylglycerol--glycerol-3-phosphate 3-phosphatidyltransferase (PGS1, YCL004W, P25578); Phosphatidate cytidylyltransferase (CDS1, YBR029C, P38221); Cardiolipin synthase (CRD1, YDL142C, Q07560); Lipase 5 (TGL5, YOR081C, Q12043); Lipase 4 (TGL4, YKR089C, P36165); Phosphatidylglycerophosphatase GEP4, mitochondrial (GEP4, YHR100C, P38812); Taz1p (N1NWI7); Cld1p (N1P9W4); Mitochondrial distribution and morphology protein 35 (MDM35, YKL053C-A, O60200); Mitochondrial distribution and morphology protein 10 (MDM10, YAL010C, P18409); Maintenance of mitochondrial morphology protein 1 (MMM1, YLL006W, P41800); Mitochondrial distribution and morphology protein 34 (MDM34, YGL219C, P53083); Phosphatidate cytidylyltransferase, mitochondrial (TAM41, YGR046W, P53230); Protein UPS1, mitochondrial (UPS1, YLR193C, Q05776); Lysophosphatidic acid:oleoyl-CoA acyltransferase 1 (LOA1, YPR139C, Q06508); Mitochondrial distribution and morphology protein 12 (MDM12, YOL009C, Q92328)

Metabolites
Coenzyme A; Glycerol 3-phosphate; Pyrophosphate; LPA(16:0/0:0); Cytidine triphosphate; Palmityl-CoA; Dihydroxyacetone phosphate; Cytidine monophosphate; NADPH; NADP; hexadec-2-enoyl-CoA; palmitoyl-CoA; hydron; water; phosphate; PA(16:0/16:1(9Z)); CL(15:1(11Z)/15:1(11Z)/16:0/22:0); 1-MLCL(0:0/16:0/16:0/16:0); 2-MLCL(16:0/16:0/16:0/0:0); CDP-DG(15:1(11Z)/15:1(11Z)); CDP-DG(16:0/22:0); PA(15:1(11Z)/15:1(11Z)); PGP(15:1(11Z)/15:1(11Z)); PG(15:1(11Z)/15:1(11Z)); Glycerone phosphate

Reactions of these enzymes among the pathway's metabolites
1. PA(15:1(11Z)/15:1(11Z)) + Hydrogen Ion + Cytidine triphosphate => Pyrophosphate + CDP-DG(15:1(11Z)/15:1(11Z)); enzyme: Phosphatidate cytidylyltransferase (CDS1), Phosphatidate cytidylyltransferase, mitochondrial (TAM41)
2. CDP-DG(15:1(11Z)/15:1(11Z)) + Glycerol 3-phosphate => PGP(15:1(11Z)/15:1(11Z)) + Hydrogen Ion + Cytidine monophosphate; enzyme: CDP-diacylglycerol--glycerol-3-phosphate 3-phosphatidyltransferase (PGS1)
3. PGP(15:1(11Z)/15:1(11Z)) + Water => Phosphate + PG(15:1(11Z)/15:1(11Z)); enzyme: Phosphatidylglycerophosphatase GEP4, mitochondrial (GEP4)
4. PG(15:1(11Z)/15:1(11Z)) + CDP-DG(16:0/22:0) => Cytidine monophosphate + Hydrogen Ion + CL(15:1(11Z)/15:1(11Z)/16:0/22:0); enzyme: Cardiolipin synthase (CRD1)
5. CL(15:1(11Z)/15:1(11Z)/16:0/22:0) => 1-MLCL(0:0/16:0/16:0/16:0); enzyme: Cld1p (N1P9W4)
6. 2-MLCL(16:0/16:0/16:0/0:0) => CL(15:1(11Z)/15:1(11Z)/16:0/22:0); enzyme: Taz1p (N1NWI7)